Pathway: Biosynthesis of nucleotide sugars - Ziziphus jujuba (Chinese jujube)
KEGG pathway zju01250
Organism: Ziziphus jujuba (Chinese jujube) (Eukaryotes > Plants > Eudicots > Buckthorn family)
Genes are placed on KEGG's reference pathway by orthology. The organism may not use every step.
Class: Pathway map

[UDP-GlcNAc biosynthesis, eukaryotes, Fru-6P => UDP-GlcNAc (module M00892, complete in this genome)]
(1) D-Fructose 6-phosphate => D-Glucosamine 6-phosphate. L-Glutamine + D-Fructose 6-phosphate <=> L-Glutamate + D-Glucosamine 6-phosphate (R00768, EC 2.6.1.16). Catalysed by glutamine---fructose-6-phosphate transaminase (isomerizing): 107412533.
(2) D-Glucosamine 6-phosphate => N-Acetyl-D-glucosamine 6-phosphate. Acetyl-CoA + D-Glucosamine 6-phosphate <=> CoA + N-Acetyl-D-glucosamine 6-phosphate (R02058, EC 2.3.1.4). Catalysed by glucosamine-phosphate N-acetyltransferase: 107432195.
(3) N-Acetyl-D-glucosamine 6-phosphate <=> N-Acetyl-alpha-D-glucosamine 1-phosphate (R08193, EC 5.4.2.3). Catalysed by phosphoacetylglucosamine mutase: 107430430.
(4) N-Acetyl-alpha-D-glucosamine 1-phosphate => UDP-N-acetyl-alpha-D-glucosamine. UTP + N-Acetyl-alpha-D-glucosamine 1-phosphate <=> Diphosphate + UDP-N-acetyl-alpha-D-glucosamine (R00416, EC 2.7.7.23). Catalysed by UDP-N-acetylglucosamine/UDP-N-acetylgalactosamine diphosphorylase: 107410046.

[UDP-Glc biosynthesis, Glc => UDP-Glc (module M00549, complete in this genome)]
(1) alpha-D-Glucose => alpha-D-Glucose 6-phosphate. ATP + alpha-D-Glucose <=> ADP + alpha-D-Glucose 6-phosphate (R01786, EC 2.7.1.1). Catalysed by hexokinase: 107425017, 107435312, 107435837, 125419476, 125419907.
(2) alpha-D-Glucose 6-phosphate => D-Glucose 1-phosphate. D-Glucose 1-phosphate <=> alpha-D-Glucose 6-phosphate (R00959, EC 5.4.2.2). Catalysed by phosphoglucomutase: 107414395, 107429289.
(3) D-Glucose 1-phosphate => UDP-glucose. UTP + D-Glucose 1-phosphate <=> Diphosphate + UDP-glucose (R00289, EC 2.7.7.64, 2.7.7.9). Catalysed by UTP--glucose-1-phosphate uridylyltransferase: 107416186, 107431224; UDP-sugar pyrophosphorylase: 107421126.

[UDP-Xyl/L-Ara biosynthesis, UDP-Glc => UDP-Xyl => UDP-L-Ala (module M00997, complete in this genome)]
(1) UDP-glucose => UDP-glucuronate. UDP-glucose + H2O + 2 NAD+ <=> UDP-glucuronate + 2 NADH + 2 H+ (R00286, EC 1.1.1.22). Catalysed by UDPglucose 6-dehydrogenase: 107407569, 107415933, 107428892.
(2) UDP-glucuronate => UDP-D-xylose. UDP-glucuronate <=> UDP-D-xylose + CO2 (R01384, EC 4.1.1.35). Catalysed by UDP-glucuronate decarboxylase: 107411128, 107413534, 107426332, 107432824, 107433155; UDP-apiose/xylose synthase: 107410605.
(3) UDP-D-xylose <=> UDP-L-arabinose. UDP-L-arabinose <=> UDP-D-xylose (R01473, EC 5.1.3.5). Catalysed by UDP-arabinose 4-epimerase: 107416873, 107433854.

[UDP-L-Rha biosynthesis, UDP-Glc => UDP-L-Rha (module M01021, complete in this genome)]
(1) UDP-glucose => UDP-4-dehydro-6-deoxy-D-glucose. UDP-glucose <=> UDP-4-dehydro-6-deoxy-D-glucose + H2O (R00293, EC 4.2.1.76). Catalysed by UDP-glucose 4,6-dehydratase: 107404774, 107416348, 107432603.
(2) UDP-4-dehydro-6-deoxy-D-glucose <=> UDP-4-keto-rhamnose (R08704, EC 1.1.1.-, 5.1.3.-). Catalysed by 3,5-epimerase/4-reductase: 107405251.
(3) UDP-4-keto-rhamnose => UDP-L-rhamnose. UDP-4-keto-rhamnose + NADPH + H+ <=> UDP-L-rhamnose + NADP+ (R08705, EC 1.1.1.-). Catalysed by 3,5-epimerase/4-reductase: 107405251.

[UDP-GlcA biosynthesis, myo-inositol => GlcA => UDP-GlcA (module M00994, complete in this genome)]
(1) myo-Inositol => D-Glucuronate. myo-Inositol + Oxygen <=> D-Glucuronate + H2O (R01184, EC 1.13.99.1). Catalysed by inositol oxygenase: 107424630, 107429605, 107432774, 107432793.
(2) D-Glucuronate => D-Glucuronate 1-phosphate. ATP + D-Glucuronate <=> ADP + D-Glucuronate 1-phosphate (R01476, EC 2.7.1.43). Catalysed by glucuronokinase: 107415267.
(3) D-Glucuronate 1-phosphate => UDP-glucuronate. UTP + D-Glucuronate 1-phosphate <=> Diphosphate + UDP-glucuronate (R01381, EC 2.7.7.64). Catalysed by UDP-sugar pyrophosphorylase: 107421126.

[GDP-Man biosynthesis, Man => GDP-Man (module M01015, complete in this genome)]
(1) D-Mannose => D-Mannose 6-phosphate. ATP + D-Mannose <=> ADP + D-Mannose 6-phosphate (R01326, EC 2.7.1.1). Catalysed by hexokinase: 107425017, 107435312, 107435837, 125419476, 125419907.
(2) D-Mannose 6-phosphate <=> D-Mannose 1-phosphate (R01818, EC 5.4.2.8). Catalysed by phosphomannomutase: 107423556.
(3) D-Mannose 1-phosphate => GDP-mannose. GTP + D-Mannose 1-phosphate <=> Diphosphate + GDP-mannose (R00885, EC 2.7.7.13). Catalysed by mannose-1-phosphate guanylyltransferase: 107405417, GMP (107413212), 107415348, 107430789.

[UDP-L-Ara biosynthesis, L-Ala => UDP-L-Ala (module M00998, complete in this genome)]
(1) L-Arabinose => beta-L-Arabinose 1-phosphate. ATP + L-Arabinose <=> ADP + beta-L-Arabinose 1-phosphate (R01754, EC 2.7.1.46). Catalysed by L-arabinokinase: 107429927.
(2) beta-L-Arabinose 1-phosphate => UDP-L-arabinose. UTP + beta-L-Arabinose 1-phosphate <=> Diphosphate + UDP-L-arabinose (R03077, EC 2.7.7.64). Catalysed by UDP-sugar pyrophosphorylase: 107421126.

[GDP-L-Fuc biosynthesis, GDP-Man => GDP-L-Fuc (module M01016, complete in this genome)]
(1) GDP-mannose => GDP-4-dehydro-6-deoxy-D-mannose. GDP-mannose <=> GDP-4-dehydro-6-deoxy-D-mannose + H2O (R00888, EC 4.2.1.47). Catalysed by GDPmannose 4,6-dehydratase: 107424396.
(2) GDP-4-dehydro-6-deoxy-D-mannose => GDP-L-fucose. GDP-L-fucose + NADP+ <=> GDP-4-dehydro-6-deoxy-D-mannose + NADPH + H+ (R05692, EC 1.1.1.271). Catalysed by GDP-L-fucose synthase: 107425814.

[GDP-L-Fuc biosynthesis, L-Fuc => GDP-L-Fuc (module M01001, complete in this genome)]
(1) L-Fucose => L-Fucose 1-phosphate. ATP + L-Fucose <=> ADP + L-Fucose 1-phosphate (R03161, EC 2.7.1.52). Catalysed by fucokinase / fucose-1-phosphate guanylyltransferase: 107423663.
(2) L-Fucose 1-phosphate => GDP-L-fucose. GTP + L-Fucose 1-phosphate <=> Diphosphate + GDP-L-fucose (R01951, EC 2.7.7.30). Catalysed by fucokinase / fucose-1-phosphate guanylyltransferase: 107423663.

[CMP-KDO biosynthesis, ribulose-5P => CMP-KDO (module M00063, partly present)]
(1) D-Ribulose 5-phosphate => D-Arabinose 5-phosphate. D-Arabinose 5-phosphate <=> D-Ribulose 5-phosphate (R01530, EC 5.3.1.13). Catalysed by arabinose-5-phosphate isomerase: 107425757.
(2) D-Arabinose 5-phosphate => 3-Deoxy-D-manno-octulosonate 8-phosphate. 3-Deoxy-D-manno-octulosonate 8-phosphate + Orthophosphate <=> Phosphoenolpyruvate + D-Arabinose 5-phosphate + H2O (R03254, EC 2.5.1.55). Catalysed by 2-dehydro-3-deoxyphosphooctonate aldolase (KDO 8-P synthase): 107424394.
(3) 3-Deoxy-D-manno-octulosonate 8-phosphate => 3-Deoxy-D-manno-octulosonate. Reaction R03350. No gene is listed for this step.
(4) 3-Deoxy-D-manno-octulosonate => CMP-3-deoxy-D-manno-octulosonate. CTP + 3-Deoxy-D-manno-octulosonate <=> Diphosphate + CMP-3-deoxy-D-manno-octulosonate (R03351, EC 2.7.7.38). Catalysed by 3-deoxy-manno-octulosonate cytidylyltransferase (CMP-KDO synthetase): 107403716.

[Further reactions]
  D-Fructose 6-phosphate <=> D-Mannose 6-phosphate. D-Mannose 6-phosphate <=> D-Fructose 6-phosphate (R00772, EC 5.3.1.8). Catalysed by mannose-6-phosphate isomerase: 107417245, 107419706.
  N-Acetyl-alpha-D-galactosamine 1-phosphate => UDP-N-acetyl-D-galactosamine. UTP + N-Acetyl-alpha-D-galactosamine 1-phosphate <=> Diphosphate + UDP-N-acetyl-D-galactosamine (R10183, EC 2.7.7.83). Catalysed by UDP-N-acetylglucosamine/UDP-N-acetylgalactosamine diphosphorylase: 107410046.
  N-Acetyl-D-glucosamine => N-Acetyl-D-glucosamine 6-phosphate. ATP + N-Acetyl-D-glucosamine <=> ADP + N-Acetyl-D-glucosamine 6-phosphate (R01201, EC 2.7.1.59). Catalysed by N-acetylglucosamine kinase: 107416657, 107417738.
  alpha-D-Galactose 1-phosphate => UDP-alpha-D-galactose. UDP-glucose + alpha-D-Galactose 1-phosphate <=> D-Glucose 1-phosphate + UDP-alpha-D-galactose (R00955, EC 2.7.7.12). Catalysed by UDPglucose--hexose-1-phosphate uridylyltransferase: 107407133.
  UDP-glucuronate <=> UDP-D-galacturonate (R01385, EC 5.1.3.6). Catalysed by UDP-glucuronate 4-epimerase: 107414699, 107419385, 107420538, 107422361, 107423612.
  UDP-glucose <=> UDP-alpha-D-galactose (R00291, EC 5.1.3.2). Catalysed by UDP-glucose 4-epimerase: 107429837, 125419031.
  D-Glucose 1-phosphate => ADP-glucose. ATP + D-Glucose 1-phosphate <=> Diphosphate + ADP-glucose (R00948, EC 2.7.7.27). Catalysed by glucose-1-phosphate adenylyltransferase: 107405467, 107409332, 107420179, 107423052, 107435430.
  GDP-mannose <=> GDP-L-galactose (R00889, EC 5.1.3.18). Catalysed by GDP-D-mannose 3', 5'-epimerase: 107412204, 107413123.
  GDP-mannose <=> GDP-L-gulose (R07672, EC 5.1.3.18). Catalysed by GDP-D-mannose 3', 5'-epimerase: 107412204, 107413123.
  alpha-D-Glucose 6-phosphate <=> D-Fructose 6-phosphate (R13199, EC 5.3.1.9). Catalysed by glucose-6-phosphate isomerase: 107411169, 107420275.
  UDP-glucose => UDP-6-sulfoquinovose. UDP-glucose + Sulfite <=> UDP-6-sulfoquinovose + H2O (R05775, EC 3.13.1.1). Catalysed by UDP-sulfoquinovose synthase: 107420041.
  UDP-glucuronate => UDP-apiose. UDP-glucuronate <=> UDP-apiose + CO2 (R01386). Catalysed by UDP-apiose/xylose synthase: 107410605.
  UDP-L-arabinose <=> UDP-L-arabinofuranose (R09009, EC 5.4.99.30). Catalysed by reversibly glycosylated polypeptide / UDP-arabinopyranose mutase: 107412431, 107416404, 107429083, 125422422.
  D-Fructose => D-Fructose 6-phosphate. ATP + D-Fructose <=> ADP + D-Fructose 6-phosphate (R00760, EC 2.7.1.1, 2.7.1.4). Catalysed by hexokinase: 107425017, 107435312, 107435837, 125419476, 125419907; fructokinase: 107414450, 107416388, 107422103, 107424266, 107432677.
  D-Glucosamine => D-Glucosamine 6-phosphate. ATP + D-Glucosamine <=> ADP + D-Glucosamine 6-phosphate (R01961, EC 2.7.1.1). Catalysed by hexokinase: 107425017, 107435312, 107435837, 125419476, 125419907.
  D-Galacturonate => 1-Phospho-alpha-D-galacturonate. ATP + D-Galacturonate <=> ADP + 1-Phospho-alpha-D-galacturonate (R01980, EC 2.7.1.44). Catalysed by galacturonokinase: 107423411.
  N-Acetyl-D-galactosamine => N-Acetyl-alpha-D-galactosamine 1-phosphate. N-Acetyl-D-galactosamine + ATP <=> N-Acetyl-alpha-D-galactosamine 1-phosphate + ADP (R08967, EC 2.7.1.157). Catalysed by N-acetylgalactosamine kinase: 107404688.

[Modules complete in this genome]
  UDP-Glc biosynthesis, Glc => UDP-Glc (M00549)
  UDP-GlcNAc biosynthesis, eukaryotes, Fru-6P => UDP-GlcNAc (M00892)
  UDP-L-Ara biosynthesis, L-Ala => UDP-L-Ala (M00998)
  GDP-L-Fuc biosynthesis, GDP-Man => GDP-L-Fuc (M01016)
  UDP-Xyl/L-Ara biosynthesis, UDP-Glc => UDP-Xyl => UDP-L-Ala (M00997)
  UDP-GlcA/GalA biosynthesis, UDP-Glc => UDP-GlcA => UDP-GalA (M00999)
  UDP-L-Rha biosynthesis, UDP-Glc => UDP-L-Rha (M01021)
  UDP-GlcA biosynthesis, myo-inositol => GlcA => UDP-GlcA (M00994)
  UDP-GlcNAc biosynthesis, GlcNAc => UDP-GlcNAc (M01003)
  GDP-Man biosynthesis, Man => GDP-Man (M01015)
  GDP-L-Fuc biosynthesis, L-Fuc => GDP-L-Fuc (M01001)
  GDP-Man biosynthesis, Fru-6P => GDP-Man (M01000)
